# Ether lipid metabolism - Salmonella enterica subsp. enterica serovar Enteritidis EC20090332
KEGG pathway senv00565
Organism: Salmonella enterica subsp. enterica serovar Enteritidis EC20090332 (Prokaryotes > Bacteria > Enterobacteria > Salmonella)
The steps and any description are KEGG's general ones. This genome's genes are matched to them by orthology.
Class: Metabolism > Lipid metabolism

Reactions:
- O-1-Alk-1-enyl-2-acyl-sn-glycero-3-phosphoethanolamine => 1-(1-Alkenyl)-sn-glycero-3-phosphoethanolamine. O-1-Alk-1-enyl-2-acyl-sn-glycero-3-phosphoethanolamine + H2O <=> 1-(1-Alkenyl)-sn-glycero-3-phosphoethanolamine + Carboxylate (R07379, EC 3.1.1.4). Catalysed by phospholipase A1/A2: AU39_19410.
- 1-Radyl-2-acyl-sn-glycero-3-phosphocholine => 1-Organyl-2-lyso-sn-glycero-3-phosphocholine. 1-Radyl-2-acyl-sn-glycero-3-phosphocholine + H2O <=> 1-Organyl-2-lyso-sn-glycero-3-phosphocholine + Carboxylate (R07387, EC 3.1.1.4). Catalysed by phospholipase A1/A2: AU39_19410.
